alpha-tomatine degradation in Phenylobacterium zucineum
Subsystem of Phenylobacterium-zucineum (paromita98/RECONSTRUCTION-OF-GENOME-SCALE-METABOLIC-MODEL), a genome-scale metabolic model of Phenylobacterium zucineum. It holds 15 reactions and 1 gene.

- H2O + CELB => 2 beta-D-Glucose in the cytosol. cellobiose glucohydrolase (EC 3.2.1.21), encoded by NC_011144_1_3347419_3345638.
- H2O + CELB => 2 D-Glucose in the cytosol. cellobiose glucohydrolase (EC 3.2.1.21), encoded by NC_011144_1_3347419_3345638.
- H2O + alpha-Methyl-D-glucoside <=> D-Glucose + Methanol in the cytosol. beta-glucosidase (methyl-alpha-D-glucoside) (EC 3.2.1.21), encoded by NC_011144_1_3347419_3345638.
- H2O + beta-Methylglucoside <=> D-Glucose + Methanol in the cytosol. beta-glucosidase (EC 3.2.1.21), encoded by NC_011144_1_3347419_3345638.
- H2O + beta-D-Glucosyl-2-coumarinate => D-Glucose + 2-Coumarinate in the cytosol. beta-D-Glucosyl-2-coumarinate glucohydrolase (EC 3.2.1.21), encoded by NC_011144_1_3347419_3345638.
- H2O + D-Glucoside => D-Glucose + ROH in the cytosol. D-Glucoside glucohydrolase (EC 3.2.1.21), encoded by NC_011144_1_3347419_3345638.
- H2O + Cyanoglycoside => D-Glucose + Cyanohydrin in the cytosol. Cyanoglycoside glucohydrolase (EC 3.2.1.21), encoded by NC_011144_1_3347419_3345638.
- H2O + beta-Cellobiose => 2 beta-D-Glucose in the cytosol. cellobiose glucohydrolase (EC 3.2.1.21), encoded by NC_011144_1_3347419_3345638.
- H2O + alpha-Cellobiose => 2 ALPHA-D-GLUCOSE in the cytosol. cellobiose glucohydrolase (EC 3.2.1.21), encoded by NC_011144_1_3347419_3345638.
- H2O + Cyanoglycoside => beta-D-Glucose + Cyanohydrin in the cytosol. Cyanoglycoside glucohydrolase (EC 3.2.1.21), encoded by NC_011144_1_3347419_3345638.
- H2O + Cyanoglycoside => Cyanohydrin + ALPHA-D-GLUCOSE in the cytosol. Cyanoglycoside glucohydrolase (EC 3.2.1.21), encoded by NC_011144_1_3347419_3345638.
- H2O + beta-D-Glucosyl-2-coumarinate => beta-D-Glucose + 2-Coumarinate in the cytosol. beta-D-Glucosyl-2-coumarinate glucohydrolase (EC 3.2.1.21), encoded by NC_011144_1_3347419_3345638.
- H2O + beta-D-Glucosyl-2-coumarinate => 2-Coumarinate + ALPHA-D-GLUCOSE in the cytosol. beta-D-Glucosyl-2-coumarinate glucohydrolase (EC 3.2.1.21), encoded by NC_011144_1_3347419_3345638.
- H2O + Cellulose => beta-D-Glucose in the cytosol. 1,4-beta-D-Glucan glucohydrolase (EC 3.2.1.21), encoded by NC_011144_1_3347419_3345638.
- 499 H2O + Cellulose-e0 => 500 D-Glucose in the extracellular space. Extracellular cellulose degradation (EC 3.2.1.21), encoded by NC_011144_1_3347419_3345638.